reactive oxygen species degradation in an organism or community that the file does not name
Subsystem of bin_155 (David-Lee86/min-com-choc), a genome-scale metabolic model of an organism or community that the file does not name. It holds 4 reactions and 7 genes.

reaction | equation | compartment | EC | gene rule | PMID
glutathione peroxidase | 2 glutathione + hydrogen peroxide -> glutathione disulfide + 2 H2O | cytosol | - | (bin_155_contig128_3233_3415_-) or (bin_155_contig128_3418_3552_-) | -
superoxide dismutase | 2 superoxide + 2 H+ -> hydrogen peroxide + dioxygen | cytosol | - | (bin_155_contig124_1005_1232_+) or (bin_155_contig124_1861_2046_+) or (bin_155_contig455_724_1032_+) or (bin_155_contig791_3580_3738_+) or (bin_155_contig455_295_444_+) | -
hydrogen-peroxide:hydrogen-peroxide oxidoreductase | 2 hydrogen peroxide -> 2 H2O + dioxygen | cytosol | - | - | -
Fenton reaction | hydrogen peroxide + Fe2+ -> hydroxyl radical + OH- + Fe3+ | cytosol | - | - | -